One subsystem of Vibrio natriegens (jmcamza/biotech-strains-gems), a genome-scale metabolic model of Vibrio natriegens: 3 reactions and 3 genes.
The model file names no subsystems; reactions are grouped by the subsystem or pathway that their identifiers have in BiGG, VMH, KEGG or MetaCyc, so a group may be only a fragment of its pathway.

1. R R  butanediol dehydrogenase, EC 1.1.1.4
   NAD+ + R R 2 3 Butanediol <-> H+ + NADH + R Acetoin  (cytosol)
   Genes: WP_014233719.1

2. Acetoin dehydrogenase
   NADP+ + R Acetoin -> H+ + NADPH + Diacetyl  (cytosol)
   Genes: WP_065302903.1

3. HCO3 equilibration reaction, EC 4.2.1.1
   CO2 + H2O <-> H+ + Bicarbonate  (cytosol)
   Genes: WP_014232941.1 (can also be spontaneous)

Subsystem: Butanoate metabolism